One subsystem of Lactobacillus salivarius strain CCuG44481 (Tjmoutinho/Lactobacillus), a genome-scale metabolic model of Ligilactobacillus salivarius: 8 reactions and 4 genes.
The model file names no subsystems; reactions are grouped by the subsystem or pathway that their identifiers have in BiGG, VMH, KEGG or MetaCyc, so a group may be only a fragment of its pathway.

- H2O + Taurochenodeoxycholate ⇌ Taurine + Chenodiol in the cytosol. chenodeoxycholoyltaurine amidohydrolase (EC 3.5.1.24, 3.5.1.74), encoded by 1624__SBML_DOT@SBML_DOT__peg_._631 or 1624__SBML_DOT@SBML_DOT__peg_._997.
- H2O + Taurocholate ⇌ Taurine + Cholate in the cytosol. Taurocholate amidohydrolase (EC 3.5.1.24), encoded by 1624__SBML_DOT@SBML_DOT__peg_._631 or 1624__SBML_DOT@SBML_DOT__peg_._997.
- H2O + Glycocholate ⇌ Glycine + Cholate in the cytosol. Glycocholate amidohydrolase (EC 3.5.1.24), encoded by 1624__SBML_DOT@SBML_DOT__peg_._631 or 1624__SBML_DOT@SBML_DOT__peg_._997.
- H2O + Glycochenodeoxycholate ⇌ Glycine + Chenodiol in the cytosol. Glycochenodeoxycholate amidohydrolase (EC 3.5.1.24), encoded by 1624__SBML_DOT@SBML_DOT__peg_._631 or 1624__SBML_DOT@SBML_DOT__peg_._997.
- Propionyl-CoA + Choloyl-CoA ⇌ CoA + 3alpha,7alpha,12alpha-Trihydroxy-5beta-24-oxocholestanoyl-CoA in the cytosol. 3alpha,7alpha,12alpha-trihydroxy-5beta-cholanoyl-CoA:propanoyl-CoA C-acyltransferase (EC 2.3.1.176), encoded by 1624__SBML_DOT@SBML_DOT__peg_._994.
- NAD + 3alpha,7alpha,12alpha,24-Tetrahydroxy-5beta-cholestanoyl-CoA ⇌ NADH + H+ + 3alpha,7alpha,12alpha-Trihydroxy-5beta-24-oxocholestanoyl-CoA in the cytosol. 3alpha,7alpha,12alpha,24-tetrahydroxy-5beta-cholestanoyl-CoA:NAD+ oxidoreductase (EC 1.1.1.35), encoded by 1624__SBML_DOT@SBML_DOT__peg_._1765.
- NAD + 3alpha,7alpha,24-Trihydroxy-5beta-cholestanoyl-CoA ⇌ NADH + H+ + 3alpha,7alpha-Dihydroxy-5beta-24-oxocholestanoyl-CoA in the cytosol. 3alpha,7alpha,24-trihydroxy-5beta-cholestanoyl-CoA:NAD+ oxidoreductase (EC 1.1.1.35), encoded by 1624__SBML_DOT@SBML_DOT__peg_._1765.
- Propionyl-CoA + Chenodeoxycholoyl-CoA ⇌ CoA + 3alpha,7alpha-Dihydroxy-5beta-24-oxocholestanoyl-CoA in the cytosol. Propanoyl-CoA:acetyl-CoA C-acyltransferase (EC 2.3.1.176), encoded by 1624__SBML_DOT@SBML_DOT__peg_._994.

Subsystem: Primary bile acid biosynthesis